Alanine and Aspartate Metabolism in an organism or community that the file does not name
Subsystem of GCF_001611015.1 (allons42/eBiota), a genome-scale metabolic model of an organism or community that the file does not name. It holds 10 reactions and 20 genes.
The model file names no subsystems; reactions are grouped by the subsystem or pathway that their identifiers have in BiGG, VMH, KEGG or MetaCyc, so a group may be only a fragment of its pathway.

reaction | equation | compartment | EC | gene rule | PMID
ALAR: Alanine racemase | L-Alanine <=> D-Alanine | cytosol | 5.1.1.1 | WP_054934454.1 | -
DAAD: D-Amino acid dehydrogenase | D-Alanine + Flavin adenine dinucleotide oxidized + H2O => Flavin adenine dinucleotide reduced + Ammonium + Pyruvate | cytosol | 1.4.99.1 | WP_054929137.1 or WP_054934095.1 | -
ALATA_L: L-alanine transaminase | 2-Oxoglutarate + L-Alanine <=> L-Glutamate + Pyruvate | cytosol | 2.6.1.2 | WP_054933962.1 or WP_062915471.1 or WP_062917047.1 or WP_176052714.1 | -
ASPTA: Aspartate transaminase | 2-Oxoglutarate + L-Aspartate <=> L-Glutamate + Oxaloacetate | cytosol | 2.6.1.1 | WP_054932861.1 or WP_054933575.1 or WP_054933962.1 or WP_060600211.1 or WP_062915506.1 or WP_062917047.1 or WP_062917089.1 or WP_062917248.1 or WP_062917749.1 | -
ASPTA6: E L-alanine-alpha-keto acid aminotransferase | L-Alanine + Oxaloacetate <=> L-Aspartate + Pyruvate | cytosol | 2.6.1.12 | WP_060599742.1 | -
ASPO1: L-aspartate oxidase | L-Aspartate + H2O + O2 => Hydrogen peroxide + Ammonium + Oxaloacetate | cytosol | 1.4.3.2 | WP_054933931.1 | -
ASPT: L-aspartase | L-Aspartate => Fumarate + Ammonium | cytosol | 4.3.1.1 | WP_062916095.1 | -
ASADi: Aspartate semialdehyde dehydrogenase  irreversible | 4-Phospho-L-aspartate + H+ + Nicotinamide adenine dinucleotide phosphate - reduced => L-Aspartate 4-semialdehyde + Nicotinamide adenine dinucleotide phosphate + Phosphate | cytosol | 1.2.1.11 | WP_054933457.1 | -
ASNN: L-asparaginase | L-Asparagine + H2O => L-Aspartate + Ammonium | cytosol | 3.5.1.38 | WP_062917278.1 or WP_082845365.1 | -
ASNNpp: L-asparaginase | L-Asparagine + H2O => L-Aspartate + Ammonium | periplasm | 3.5.1.38 | WP_082845365.1 | -